AGORA2 Bacillus mojavensis RO H 1: Valine, leucine, and isoleucine metabolism
Organism: Bacillus mojavensis RO H 1
42 reactions and 39 genes.

reaction | equation | compartment | EC | gene rule | PMID
2MEBCOADH: (S)-2-methylbutanoyl-CoA:enzyme N6-(dihydrolipoyl)lysine S-(2-methylbutanoyl)transferase | 2-methylbutanoyl-CoA(4-) + dihydrolipoamide <-> S-(2-Methylbutanoyl)-dihydrolipoamide + CoA | cytosol | 2.3.1.168 | g.206745.CDS.3669 | -
3MEBCOADH: 3-methylbutanoyl-CoA:enzyme N6-(dihydrolipoyl)lysine | dihydrolipoamide + Isovaleryl-CoA <-> S-(2-Methylbutanoyl)-dihydrolipoamide + CoA | cytosol | 2.3.1.168 | g.206745.CDS.3669 | -
LPAMMBT2 | 2-Methyl-1-hydroxybutyl-TPP + lipoamide <-> S-(2-Methylbutanoyl)-dihydrolipoamide + Thiamine diphosphate | cytosol | 1.2.4.4 | g.206745.CDS.3550 and g.206745.CDS.3586 | -
3MOBDC2: Branched-chain alpha-keto acid dehydrogenase, E1 component, beta subunit (EC 1.2.4.4) | 3-methyl-2-oxobutanoate + H+ + Thiamine diphosphate -> 2-Methyl-1-hydroxypropyl-TPP + CO2 | cytosol | 1.2.4.4 | g.206745.CDS.3550 and g.206745.CDS.3586 | -
LPAMMPT | 2-Methyl-1-hydroxypropyl-TPP + lipoamide <-> S-(2-Methylpropanoyl)-dihydrolipoamide + Thiamine diphosphate | cytosol | 1.2.4.4 | g.206745.CDS.3550 and g.206745.CDS.3586 | -
DHLCOALT: 2-methylpropanoyl-coa[c]:enzyme N6-(dihydrolipoyl)lysine | dihydrolipoamide + isobutyryl-CoA(4-) <-> S-(2-Methylpropanoyl)-dihydrolipoamide + CoA | cytosol | 2.3.1.168 | g.206745.CDS.3669 | -
3MOPDC2: 3 methyl 2 oxopentanoate decarboxylase | 3-methyl-2-oxopentanoate + H+ + Thiamine diphosphate -> 2-Methyl-1-hydroxybutyl-TPP + CO2 | cytosol | 1.2.4.4 | g.206745.CDS.3586 and g.206745.CDS.3550 | -
4MOPDC2: 4-methyl-2-oxopentanoate decarboxylase | 4-methyl-2-oxopentanoate + H+ + Thiamine diphosphate -> 3-Methyl-1-hydroxybutyl-TPP + CO2 | cytosol | 1.2.4.4 | g.206745.CDS.3550 and g.206745.CDS.3586 | -
LPAMMBT | 3-Methyl-1-hydroxybutyl-TPP + lipoamide <-> S-(3-Methylbutanoyl)-dihydrolipoamide + Thiamine diphosphate | cytosol | 1.2.4.4 | g.206745.CDS.3550 and g.206745.CDS.3586 | -
ACHBPL: (S)-2-Aceto-2-hydroxybutanoate pyruvate-lyase (carboxylating) | 2-Oxobutanoate + Hydroxy ethyl Thiamin diphosphate <-> (S)-2-Aceto-2-hydroxybutanoate + Thiamine diphosphate | cytosol | 2.2.1.6 | 1051501.3.peg.4164 or 1051501.3.peg.4165 or 1051501.3.peg.680 | -
2AHBUTI: (S)-2-Aceto-2-hydroxybutanoate isomerase | (S)-2-Aceto-2-hydroxybutanoate <-> (R)-3-Hydroxy-3-methyl-2-oxopentanoate | cytosol | 1.1.1.86, 5.4.99.3 | g.206745.CDS.3587 or g.206745.CDS.3587 | -
23DHMPO: (R)-2,3-Dihydroxy-3-methylpentanoate:NADP+ oxidoreductase | (R)-2,3-Dihydroxy-3-methylpentanoate + NADP+ <-> (R)-3-Hydroxy-3-methyl-2-oxopentanoate + H+ + NADPH | cytosol | 1.1.1.86 | g.206745.CDS.3587 or g.206745.CDS.3587 | -
KARA2: ketol-acid reductoisomerase (2-Acetolactate) | (S)-2-Aceto-2-hydroxybutanoate + H+ + NADPH <-> (R)-2,3-Dihydroxy-3-methylpentanoate + NADP+ | cytosol | 1.1.1.86 | 1051501.3.peg.4163 | -
DHAD2: Dihydroxy-acid dehydratase (2,3-dihydroxy-3-methylpentanoate) | (R)-2,3-Dihydroxy-3-methylpentanoate -> 3-methyl-2-oxopentanoate + H2O | cytosol | 4.2.1.9 | 1051501.3.peg.3535 | -
ILETA: Isoleucine Transaminase | 2-Oxoglutarate + L-isoleucine <-> 3-methyl-2-oxopentanoate + L-glutamate | cytosol | 2.6.1.42 | 1051501.3.peg.1514 or 1051501.3.peg.980 | -
LEUTA: Leucine Transaminase | 2-Oxoglutarate + L-leucine <-> 4-methyl-2-oxopentanoate + L-glutamate | cytosol | 2.6.1.42, 2.6.1.6, 2.6.1.67 | 1051501.3.980.peg or 1051501.3.1514.peg | -
VALTA: Valine Transaminase | 2-Oxoglutarate + L-valine <-> 3-methyl-2-oxobutanoate + L-glutamate | cytosol | 2.6.1.42, 2.6.1.6 | 1051501.3.peg.1514 or 1051501.3.peg.980 | -
3MOBS: 3-methyl-2-oxobutanoate synthase | 3-Carboxy-3-hydroxy-4-methylpentanoate + CoA + H+ <-> 3-methyl-2-oxobutanoate + Acetyl-CoA + H2O | cytosol | 2.3.3.13, 4.1.3.12 | 1051501.3.peg.4162 | -
L_VALMOD: Valine dehydrogenase (NAD+) | H2O + NAD+ + L-valine <-> 3-methyl-2-oxobutanoate + H+ + NADH + Ammonium | cytosol | 1.4.1.23 | g.206745.CDS.3721 | -
ACLS_a: pyruvatethiamin diphosphate acetaldehydetransferase | H+ + Pyruvate + Thiamine diphosphate -> CO2 + Hydroxy ethyl Thiamin diphosphate | cytosol | 2.2.1.6 | 1051501.3.peg.4164 or 1051501.3.peg.4165 or 1051501.3.peg.680 | -
ACLS_b: 2-Acetolactate pyruvate-lyase (carboxylating) | (S)-2-Acetolactate + Thiamine diphosphate <-> Hydroxy ethyl Thiamin diphosphate + Pyruvate | cytosol | 2.2.1.6 | 1051501.3.peg.4164 or 1051501.3.peg.4165 or 1051501.3.peg.680 | -
LPAMS: Lipoamide synthase | S-Acetyldihydrolipoamide + Thiamine diphosphate -> Hydroxy ethyl Thiamin diphosphate + lipoamide | cytosol | 1.2.4.1 | g.206745.CDS.1613 and g.206745.CDS.1927 | -
ACOAD20: (S)-2-methylbutanoyl-CoA:oxygen 2,3-oxidoreductase | 2 2-methylbutanoyl-CoA(4-) + O2 -> 2 2-methylcrotonoyl-CoA(4-) + 2 H2O | cytosol | 1.3.8.1 | g.206745.CDS.385 or g.206745.CDS.2300 or g.206745.CDS.3511 or g.206745.CDS.3755 | -
ACOAD8: 3-Methylbutanoyl-CoA:(acceptor) 2,3-oxidoreductase | FAD + Isovaleryl-CoA <-> 3-methylbut-2-enoyl-CoA(4-) + FADH2 | cytosol | 1.3.8.4 | g.206745.CDS.3451 | -
MCCCr: Methylcrotonyl-CoA carboxylase | 3-methylbut-2-enoyl-CoA(4-) + ATP + Bicarbonate <-> trans-3-methylglutaconyl-CoA(5-) + ADP + H+ + phosphate | cytosol | 6.4.1.4 | g.206745.CDS.3986 and g.206745.CDS.3585 | -
MGCOAH: (S)-3-Hydroxy-3-methylglutaryl-CoA hydro-lyase | Hydroxymethylglutaryl-CoA <-> trans-3-methylglutaconyl-CoA(5-) + H2O | cytosol | 4.2.1.18 | g.206745.CDS.3051 or g.206745.CDS.3051 | -
ACOADH2: acyl-CoA dehydrogenase (Isobutiryl-CoA) | 2 isobutyryl-CoA(4-) + O2 -> 2 2-Methylprop-2-enoyl-CoA + 2 H2O | cytosol | 1.3.8.1 | g.206745.CDS.3755 or g.206745.CDS.3511 or g.206745.CDS.385 or g.206745.CDS.2300 | -
DHAD1: dihydroxy-acid dehydratase (2,3-dihydroxy-3-methylbutanoate) | (R)-2,3-Dihydroxy-3-methylbutanoate -> 3-methyl-2-oxobutanoate + H2O | cytosol | 4.2.1.9 | 1051501.3.peg.3535 | -
HIBD: 3 hydroxyisobutyrate dehydrogenase | 3-hydroxy-2-methylpropanoate + NAD+ -> 2-methyl-3-oxopropanoate + H+ + NADH | cytosol | 1.1.1.31 | g.206745.CDS.568 | -
MMSAD1: methylmalonate-semialdehyde dehydrogenase | 2-methyl-3-oxopropanoate + CoA + NAD+ -> CO2 + NADH + Propanoyl-CoA | cytosol | 1.2.1.27 | g.206745.CDS.2994 | -
IPMDr: 3-isopropylmalate dehydrogenase (EC 1.1.1.85) | 3-Carboxy-2-hydroxy-4-methylpentanoate + NAD+ <-> 3-Carboxy-4-methyl-2-oxopentanoate + H+ + NADH | cytosol | 1.1.1.85 | 1051501.3.peg.4161 | -
OMCDC: 2-Oxo-4-methyl-3-carboxypentanoate decarboxylation | 3-Carboxy-4-methyl-2-oxopentanoate + H+ -> 4-methyl-2-oxopentanoate + CO2 | cytosol | 1.1.1.85 | g.206745.CDS.3133 | -
IPPMIa: 3-isopropylmalate dehydratase | 3-Carboxy-2-hydroxy-4-methylpentanoate <-> 2-Isopropylmaleate + H2O | cytosol | 4.2.1.33 | 1051501.3.peg.4159 or 1051501.3.peg.4160 | -
IPPMIb: 2-isopropylmalate hydratase | 2-Isopropylmaleate + H2O <-> 3-Carboxy-3-hydroxy-4-methylpentanoate | cytosol | 4.2.1.33 | g.206745.CDS.3665 or g.206745.CDS.3018 or (g.206745.CDS.3018 and g.206745.CDS.3665) | -
KARA1: ketol-acid reductoisomerase (2,3-dihydroxy-3-methylbutanoate) | (R)-2,3-Dihydroxy-3-methylbutanoate + NADP+ <-> (S)-2-Acetolactate + H+ + NADPH | cytosol | 1.1.1.86 | 1051501.3.peg.4163 | -
ALACI: (S)-2-Acetolactate isomerase | (S)-2-Acetolactate <-> 2-Oxo-3-hydroxyisovalerate | cytosol | 5.4.99.3, 1.1.1.86 | g.206745.CDS.3587 | -
KARA3: ketol-acid reductoisomerase (2,3-dihydroxy-3-methylbutanoate) | (R)-2,3-Dihydroxy-3-methylbutanoate + NADP+ <-> 2-Oxo-3-hydroxyisovalerate + H+ + NADPH | cytosol | 1.1.1.86 | 1051501.3.peg.4163 | -
LLEUD: L-leucine:NAD+ oxidoreductase(deaminating) irreversible | H2O + L-leucine + NAD+ -> 4-methyl-2-oxopentanoate + H+ + NADH + Ammonium | cytosol | - | 1051501.3.peg.3785 | -
L_ILE3MRi: ile-L[c]:nad[c]+ oxidoreductase(deaminating) irreversible | H2O + L-isoleucine + NAD+ -> 3-methyl-2-oxopentanoate + H+ + NADH + Ammonium | cytosol | - | 1051501.3.peg.3785 | -
MACCOAT: 2-Methylacetyl-CoA thiolase | 2-methylacetoacetyl-CoA(4-) + CoA -> Acetyl-CoA + Propanoyl-CoA | cytosol | 2.3.1.16 | g.206745.CDS.3301 or (g.206745.CDS.1571 or g.206745.CDS.515) | -
MMSAD3: methylmalonate-semialdehyde dehydrogenase (malonic semialdehyde) | CoA + 3-oxopropanoate + NAD+ -> Acetyl-CoA + CO2 + NADH | cytosol | 1.2.1.27 | g.206745.CDS.2994 | -
OCOAT1: 3-oxoacid CoA-transferase (Succinyl-CoA: acetoacetate) | Acetoacetate + Succinyl-CoA -> Acetoacetyl-CoA + Succinate | cytosol | 2.8.3.5 | (unknown gene and g.206745.CDS.2496) or g.206745.CDS.2889 | -